One subsystem of Gut microbiome atlas model msp_0651, a genome-scale metabolic model of Prevotella sp. Marseille-P4119 (metagenomic species pangenome msp_0651): 11 reactions.
The model file names no subsystems; reactions are grouped by the subsystem or pathway that their identifiers have in BiGG, VMH, KEGG or MetaCyc, so a group may be only a fragment of its pathway.

reaction | equation | compartment | EC | gene rule | PMID
GTP 7,8-8,9-dihydrolase (pyrophosphate-forming) | 3 H2O + GTP -> PPi + Formate + H+ + 2,5-Diamino-6-(5'-phosphoribosylamino)-4-pyrimidineone | cytosol | 3.5.4.25 | - | -
2,5-Diamino-6-hydroxy-4-(5-phosphoribosylamino)-pyrimidine | H2O + H+ + 2,5-Diamino-6-(5'-phosphoribosylamino)-4-pyrimidineone -> NH3 + 5-Amino-6--5-phosphoribosylaminouracil | cytosol | 3.5.4.26 | - | -
5-amino-6-(5-phosphoribitylamino)uracil:NADP+ 1'-oxidoreductase | NADPH + H+ + 5-Amino-6--5-phosphoribosylaminouracil -> NADP + 5-Amino-6--5-phosphoribitylaminouracil | cytosol | 1.1.1.193 | - | -
pyrimidine phosphatase | H2O + 5-Amino-6--5-phosphoribitylaminouracil -> Phosphate + H+ + 4--1-D-Ribitylamino-5-aminouracil | cytosol | 3.1.3.- | - | -
6,7-Dimethyl-8-(1-D-ribityl)lumazine:6,7-dimethyl-8-(1-D-ribityl) | 4--1-D-Ribitylamino-5-aminouracil + 3-4-dihydroxy-2-butanone4-phosphate <-> 2 H2O + Phosphate + H+ + 6-7-Dimethyl-8--1-D-ribityllumazine | cytosol | 2.5.1.9 | - | -
6,7-Dimethyl-8-(1-D-ribityl)lumazine:6,7-dimethyl-8-(1-D-ribityl) | 2 6-7-Dimethyl-8--1-D-ribityllumazine -> Riboflavin + 4--1-D-Ribitylamino-5-aminouracil | cytosol | 2.5.1.9 | - | -
ATP:riboflavin 5'-phosphotransferase | ATP + Riboflavin -> ADP + FMN | cytosol | 2.7.1.26 | - | -
FAD nucleotidohydrolase | AMP + FMN -> H2O + FAD | cytosol | 3.6.1.9, 3.6.1.18 | - | -
ATP:FMN adenylyltransferase | ATP + FMN -> PPi + FAD | cytosol | 2.7.7.2 | - | -
Riboflavin-5-phosphate phosphohydrolase (acid optimum) | H2O + FMN -> Phosphate + H+ + Riboflavin | cytosol | 3.1.3.2 | - | -
3,4-Dihydroxy-2-butanone 4-phosphate synthase | D-Ribulose5-phosphate -> Formate + H+ + 3-4-dihydroxy-2-butanone4-phosphate | cytosol | 4.1.99.12 | - | -

Subsystem: Riboflavin metabolism